Phycisphaera-mikurensis (paromita98/RECONSTRUCTION-OF-GENOME-SCALE-METABOLIC-MODEL), a genome-scale metabolic model of Phycisphaera mikurensis: subsystems with one or two reactions (part 3 of 4)

- UDPglucuronate ⇌ UDPgalacturonate in the cytosol. UDPglucuronate 4-epimerase (EC 5.1.3.6), no gene assigned.
Subsystem: UDP-alpha-D-galacturonate biosynthesis I (from UDP-D-glucuronate)

- UDPglucuronate ⇌ UDPgalacturonate in the cytosol. UDPglucuronate 4-epimerase (EC 5.1.3.6), no gene assigned.
Subsystem: L-ascorbate biosynthesis V (euglena, D-galacturonate pathway)

- Carbamoylphosphate + Ornithine → H+ + Phosphate + Citrulline in the cytosol. Carbamoyl-phosphate:L-ornithine carbamoyltransferase (EC 2.1.3.3), no gene assigned.
Subsystem: L-citrulline degradation

- Carbamoylphosphate + Ornithine → H+ + Phosphate + Citrulline in the cytosol. Carbamoyl-phosphate:L-ornithine carbamoyltransferase (EC 2.1.3.3), no gene assigned.
Subsystem: L-ornithine degradation II (Stickland reaction)

- Carbamoylphosphate + Ornithine → H+ + Phosphate + Citrulline in the cytosol. Carbamoyl-phosphate:L-ornithine carbamoyltransferase (EC 2.1.3.3), no gene assigned.
Subsystem: ARGDEGRAD-PWY2

- Phosphate + 5-Methylthioadenosine ⇌ Adenine + methylthioribose-1-phosphate in the cytosol. S-methyl-5'-thioadenosine:phosphate S-methyl-5-thio-alpha-D-ribosyl-transferase (EC 2.4.2.28), no gene assigned.
- Phosphate + 5'-Deoxyadenosine → Adenine + 5-Deoxyribose-1-phosphate in the cytosol. 5-deoxyadenosine phosphorylase (EC 2.4.2.28), no gene assigned.
Subsystem: S-methyl-5'-thioadenosine degradation II

- Phosphate + 5-Methylthioadenosine ⇌ Adenine + methylthioribose-1-phosphate in the cytosol. S-methyl-5'-thioadenosine:phosphate S-methyl-5-thio-alpha-D-ribosyl-transferase (EC 2.4.2.28), no gene assigned.
- Phosphate + 5'-Deoxyadenosine → Adenine + 5-Deoxyribose-1-phosphate in the cytosol. 5-deoxyadenosine phosphorylase (EC 2.4.2.28), no gene assigned.
Subsystem: 5'-deoxyadenosine degradation I

- ATP + CoA + Benzoate → H+ + AMP + PPi + Benzoyl-CoA in the cytosol. Benzoate:CoA ligase (AMP-forming) (EC 6.2.1.25), no gene assigned.
Subsystem: benzoate degradation II (aerobic and anaerobic)

- NAD + L-Threonine → H+ + NADH + L-2-Amino-acetoacetate in the cytosol. L-Threonine:NAD+ oxidoreductase (EC 1.1.1.103), no gene assigned.
Subsystem: aminopropanol phosphate biosynthesis II

- UDP-L-arabinose ⇌ UDP-xylose in the cytosol. UDP-L-arabinose 4-epimerase (EC 5.1.3.5), encoded by NC_017080_1_1258879_1257857 or NC_017080_1_2227291_2228283.
Subsystem: UDP-beta-L-arabinose biosynthesis I (from UDP-alpha-D-xylose)

- H2O + DPG → 2 H+ + Phosphate + 3-Phosphoglycerate in the cytosol. 2,3-bisphospho-D-glycerate 2-phosphohydrolase (EC 5.4.2.11, 3.1.3.13), no gene assigned.
- 2-Phospho-D-glycerate ⇌ 3-Phosphoglycerate in the cytosol. 2-Phospho-D-glycerate 2,3-phosphomutase (EC 5.4.2.12), encoded by NC_017080_1_1765410_1767032.
Subsystem: Rapoport-Luebering glycolytic shunt

- ATP + D-Ribulose → H+ + ADP + D-Ribulose5-phosphate in the cytosol. ATP:D-ribulose 5-phosphotransferase (EC 2.7.1.16), encoded by NC_017080_1_3571248_3569668.
Subsystem: D-arabinose degradation II

- ATP + D-Ribulose → H+ + ADP + D-Ribulose5-phosphate in the cytosol. ATP:D-ribulose 5-phosphotransferase (EC 2.7.1.16), encoded by NC_017080_1_3571248_3569668.
Subsystem: ribitol degradation

- UDP-galactose + Undecaprenylphosphate ⇌ UMP + alpha-D-Galactosyl-diphosphoundecaprenol in the cytosol. UDP galactose:undecaprenyl-phosphate galactose phosphotransferase (EC 2.7.8.6), no gene assigned.
Subsystem: succinoglycan biosynthesis

- UDP-galactose + Undecaprenylphosphate ⇌ UMP + alpha-D-Galactosyl-diphosphoundecaprenol in the cytosol. UDP galactose:undecaprenyl-phosphate galactose phosphotransferase (EC 2.7.8.6), no gene assigned.
Subsystem: Salmonella enterica serotype O:4 O antigen biosynthesis (group B1)

- UDP-galactose + Undecaprenylphosphate ⇌ UMP + alpha-D-Galactosyl-diphosphoundecaprenol in the cytosol. UDP galactose:undecaprenyl-phosphate galactose phosphotransferase (EC 2.7.8.6), no gene assigned.
Subsystem: Salmonella enterica serotype O:8 O antigen biosynthesis

- UDP-galactose + Undecaprenylphosphate ⇌ UMP + alpha-D-Galactosyl-diphosphoundecaprenol in the cytosol. UDP galactose:undecaprenyl-phosphate galactose phosphotransferase (EC 2.7.8.6), no gene assigned.
Subsystem: Salmonella enterica serotype O:9 O antigen biosynthesis

- UDP-galactose + Undecaprenylphosphate ⇌ UMP + alpha-D-Galactosyl-diphosphoundecaprenol in the cytosol. UDP galactose:undecaprenyl-phosphate galactose phosphotransferase (EC 2.7.8.6), no gene assigned.
Subsystem: Salmonella enterica serotype O:3,10 O antigen biosynthesis

- UDP-galactose + Undecaprenylphosphate ⇌ UMP + alpha-D-Galactosyl-diphosphoundecaprenol in the cytosol. UDP galactose:undecaprenyl-phosphate galactose phosphotransferase (EC 2.7.8.6), no gene assigned.
Subsystem: Salmonella enterica serotype O:9,46 O antigen biosynthesis

- UDP-galactose + Undecaprenylphosphate ⇌ UMP + alpha-D-Galactosyl-diphosphoundecaprenol in the cytosol. UDP galactose:undecaprenyl-phosphate galactose phosphotransferase (EC 2.7.8.6), no gene assigned.
Subsystem: Salmonella enterica serotype O:2 O antigen biosynthesis

- UDP-galactose + Undecaprenylphosphate ⇌ UMP + alpha-D-Galactosyl-diphosphoundecaprenol in the cytosol. UDP galactose:undecaprenyl-phosphate galactose phosphotransferase (EC 2.7.8.6), no gene assigned.
Subsystem: Salmonella enterica serotype O:9,46,27 O antigen biosynthesis

- UDP-galactose + Undecaprenylphosphate ⇌ UMP + alpha-D-Galactosyl-diphosphoundecaprenol in the cytosol. UDP galactose:undecaprenyl-phosphate galactose phosphotransferase (EC 2.7.8.6), no gene assigned.
Subsystem: Porphyromonas gingivalis O-LPS antigen biosynthesis

- ATP + 2-keto-3-deoxygluconate → H+ + ADP + 2-Keto-3-deoxy-6-phosphogluconate in the cytosol. ATP:2-dehydro-3-deoxy-D-gluconate 6-phosphotransferase (EC 2.7.1.178, 2.7.1.45), encoded by NC_017080_1_3319311_3320360.
- ATP + 2-keto-3-deoxygluconate → H+ + ADP + 2-Dehydro-3-deoxy-D-galactonate 6-phosphate in the cytosol. ATP:2-dehydro-3-deoxy-D-gluconate 6-phosphotransferase (EC 2.7.1.178, 2.7.1.45), encoded by NC_017080_1_3319311_3320360.
Subsystem: alginate degradation

- NAD + 2-keto-3-deoxygluconate ⇌ H+ + NADH + 2,5-Diketo-3-deoxy-D-gluconate in the cytosol. 2-Dehydro-3-deoxy-D-gluconate:NAD+ 5-oxidoreductase (EC 1.1.1.125), encoded by NC_017080_1_3042995_3042228.
- NAD + 2-Deoxy-D-gluconate ⇌ H+ + NADH + 3-Dehydro-2-deoxy-D-gluconate in the cytosol. 2-deoxy-D-gluconate 3-dehydrogenase (EC 1.1.1.125), encoded by NC_017080_1_3042995_3042228.
Subsystem: 2-deoxy-D-glucose 6-phosphate degradation

- H+ + Oxalate + Succinyl-CoA ⇌ Succinate + Oxalyl-CoA in the cytosol. Succinyl-CoA:oxalate CoA-transferase (EC 2.8.3.2), no gene assigned.
- H+ + Oxalyl-CoA → CO2 + Formyl-CoA in the cytosol. oxalyl-CoA carboxy-lyase (formyl-CoA-forming) (EC 4.1.1.8), no gene assigned.
Subsystem: oxalate degradation II

- NAD + D-Arabinose ⇌ H+ + NADH + D-Arabinono-1,4-lactone in the cytosol. D-Arabinose:NAD+ 1-oxidoreductase (EC 1.1.1.116), encoded by NC_017080_1_1922997_1922071.
Subsystem: dehydro-D-arabinono-1,4-lactone biosynthesis

- ATP + L-Glutamate + Methanamine → H+ + ADP + Phosphate + N5-Methyl-L-glutamine in the cytosol. L-Glutamate:methylamine ligase (ADP-forming) (EC 6.3.4.12), encoded by NC_017080_1_1555823_1554558.
Subsystem: methylamine degradation II

- H+ + 3,4-Dihydroxyphthalate → CO2 + Protocatechuate in the cytosol. 3,4-Dihydroxyphthalate carboxy-lyase (3,4-dihydroxybenzoate-forming) (EC 4.1.1.69), no gene assigned.
Subsystem: phthalate degradation (aerobic)

- ATP + D-Lyxulose → H+ + ADP + D-Xylulose5-phosphate in the cytosol. ATP:D-xylulose 5-phosphotransferase (EC 2.7.1.17), encoded by NC_017080_1_3417605_3416328.
Subsystem: D-arabitol degradation

- NAD + Xylitol ⇌ H+ + NADH + D-Lyxulose in the cytosol. Xylitol:NAD+ 2-oxidoreductase (D-xylulose-forming) (EC 1.1.1.9), no gene assigned.
- ATP + D-Lyxulose → H+ + ADP + D-Xylulose5-phosphate in the cytosol. ATP:D-xylulose 5-phosphotransferase (EC 2.7.1.17), encoded by NC_017080_1_3417605_3416328.
Subsystem: xylitol degradation

- H2O + 5-10-Methenyltetrahydrofolate ⇌ H+ + 10-Formyltetrahydrofolate in the cytosol. 5,10-Methenyltetrahydrofolate 5-hydrolase(decyclizing) (EC 3.5.4.9), encoded by NC_017080_1_1797128_1797946.
Subsystem: L-histidine degradation III

- H2O + 5-10-Methenyltetrahydrofolate ⇌ H+ + 10-Formyltetrahydrofolate in the cytosol. 5,10-Methenyltetrahydrofolate 5-hydrolase(decyclizing) (EC 3.5.4.9), encoded by NC_017080_1_1797128_1797946.
- 10-Formyltetrahydrofolate + GAR ⇌ H+ + Tetrahydrofolate + N-Formyl-GAR in the cytosol. 10-Formyltetrahydrofolate:5'-phosphoribosylglycinamide formyltransferase (EC 2.1.2.2), no gene assigned.
Subsystem: tetrahydrofolate salvage from 5,10-methenyltetrahydrofolate

- Isopentenyldiphosphate + DMAPP ⇌ H+ + PPi + Geranyldiphosphate in the cytosol. Dimethylallyl-diphosphate:isopentenyl-diphosphate (EC 2.5.1.1), no gene assigned.
Subsystem: geranyl diphosphate biosynthesis

- Isopentenyldiphosphate + DMAPP ⇌ H+ + PPi + Geranyldiphosphate in the cytosol. Dimethylallyl-diphosphate:isopentenyl-diphosphate (EC 2.5.1.1), no gene assigned.
- Isopentenyldiphosphate + Geranyldiphosphate → H+ + PPi + Farnesyldiphosphate in the cytosol. Geranyl-diphosphate:isopentenyl-diphosphate geranyltrans-transferase (EC 2.5.1.10), no gene assigned.
Subsystem: trans, trans-farnesyl diphosphate biosynthesis

- Isopentenyldiphosphate + DMAPP ⇌ H+ + PPi + Geranyldiphosphate in the cytosol. Dimethylallyl-diphosphate:isopentenyl-diphosphate (EC 2.5.1.1), no gene assigned.
Subsystem: (3S)-linalool biosynthesis

- Isopentenyldiphosphate + DMAPP ⇌ H+ + PPi + Geranyldiphosphate in the cytosol. Dimethylallyl-diphosphate:isopentenyl-diphosphate (EC 2.5.1.1), no gene assigned.
Subsystem: linalool biosynthesis I

- Isopentenyldiphosphate + DMAPP ⇌ H+ + PPi + Geranyldiphosphate in the cytosol. Dimethylallyl-diphosphate:isopentenyl-diphosphate (EC 2.5.1.1), no gene assigned.
Subsystem: ipsdienol biosynthesis

- Isopentenyldiphosphate + DMAPP ⇌ H+ + PPi + Geranyldiphosphate in the cytosol. Dimethylallyl-diphosphate:isopentenyl-diphosphate (EC 2.5.1.1), no gene assigned.
Subsystem: viridicatumtoxin biosynthesis

- Isopentenyldiphosphate + DMAPP ⇌ H+ + PPi + Geranyldiphosphate in the cytosol. Dimethylallyl-diphosphate:isopentenyl-diphosphate (EC 2.5.1.1), no gene assigned.
Subsystem: (3R)-linalool biosynthesis

- 2-Oxoglutarate + Taurine → L-Glutamate + Sulfoacetaldehyde in the cytosol. Taurine:2-oxoglutarate aminotransferase (EC 2.6.1.55), no gene assigned.
Subsystem: taurine degradation III

- O2 + Pyridoxol → H2O2 + Pyridoxal in the cytosol. Pyridoxine:oxygen oxidoreductase (deaminating) (EC 1.4.3.5), no gene assigned.
Subsystem: vitamin B6 degradation

- Chorismate → Prephenate in the cytosol. Chorismate pyruvatemutase (EC 5.4.99.5), no gene assigned.
Subsystem: bacilysin biosynthesis

- L-Glutamine + Chorismate ⇌ L-Glutamate + ADC in the cytosol. chorismate:L-glutamine aminotransferase (EC 2.6.1.85, 6.3.5.8), encoded by NC_017080_1_312429_310933.
- ADC → Pyruvate + H+ + ABEE in the cytosol. 4-amino-4-deoxychorismate pyruvate-lyase (EC 4.1.3.38), no gene assigned.
Subsystem: 4-aminobenzoate biosynthesis

- L-Glutamine + Chorismate ⇌ L-Glutamate + ADC in the cytosol. chorismate:L-glutamine aminotransferase (EC 2.6.1.85, 6.3.5.8), encoded by NC_017080_1_312429_310933.
Subsystem: chloramphenicol biosynthesis

- NAD + Prephenate → CO2 + NADH + p-hydroxyphenylpyruvate in the cytosol. Prephenate:NAD+ oxidoreductase(decarboxylating) (EC 1.3.1.12), no gene assigned.
Subsystem: 3-dimethylallyl-4-hydroxybenzoate biosynthesis

- H2O + NAD + D-Lactaldehyde → 2 H+ + NADH + D-Lactate in the cytosol. (R)-Lactaldehyde:NAD+ 2-oxidoreductase (EC 1.2.1.47), encoded by NC_017080_1_3040676_3042103.
- H2O + NAD + 4-Trimethylammoniobutanal ⇌ 2 H+ + NADH + gamma-butyrobetaine in the cytosol. 4-Trimethylammoniobutanal:NAD+ 1-oxidoreductase (EC 1.2.1.47), encoded by NC_017080_1_3040676_3042103.
Subsystem: L-carnitine biosynthesis

- ATP + GLCN → H+ + ADP + 6-Phospho-D-gluconate in the cytosol. ATP:D-Gluconate 6-phosphotransferase (EC 2.7.1.12), no gene assigned.
Subsystem: D-gluconate degradation

- H2O + Phosphoenolpyruvate + D-Erythrose4-phosphate → Phosphate + DAHP in the cytosol. Phosphoenolpyruvate:D-erythrose-4-phosphate C-(1-carboxyvinyl)transferase (phosphate hydrolysing, 2-carboxy-2-oxoethyl-forming) (EC 2.5.1.54, 4.1.2.15), encoded by NC_017080_1_464017_465045.
- DAHP → Phosphate + 5-Dehydroquinate in the cytosol. 2-Dehydro-3-deoxy-D-arabino-heptonate 7-phosphate phosphate-lyase (cyclyzing) (EC 4.2.3.4, 4.6.1.3), encoded by NC_017080_1_3155936_3156889.
Subsystem: 3-dehydroquinate biosynthesis I

- NADP + Xylitol ⇌ H+ + NADPH + L-Lyxulose in the cytosol. Xylitol:NADP+ 4-oxidoreductase (L-xylulose-forming) (EC 1.1.1.10), no gene assigned.
Subsystem: D-glucuronate degradation I

- HCN + H2S2O3 → H+ + Sulfite + Thiocyanate in the cytosol. thiosulfate:cyanide sulfurtranserase (EC 2.8.1.1), no gene assigned.
Subsystem: thiosulfate disproportionation IV (rhodanese)

- HCN + H2S2O3 → H+ + Sulfite + Thiocyanate in the cytosol. thiosulfate:cyanide sulfurtranserase (EC 2.8.1.1), no gene assigned.
Subsystem: sulfide oxidation IV (metazoa)

- H2O + 4-Guanidinobutanoate → Urea + GABA in the cytosol. 4-Guanidinobutanoate amidinohydrolase (EC 3.5.3.7), no gene assigned.
Subsystem: L-arginine degradation XI

- H2O + 4-Guanidinobutanoate → Urea + GABA in the cytosol. 4-Guanidinobutanoate amidinohydrolase (EC 3.5.3.7), no gene assigned.
- H+ + 2-Oxo-5-guanidinopentanoate → CO2 + 4-Guanidinobutanal in the cytosol. 2-oxo-5-Guanidinopentanoate carboxy-lyase (EC 4.1.1.75), no gene assigned.
Subsystem: L-arginine degradation XII

- Isopentenyldiphosphate + Geranyldiphosphate → H+ + PPi + Farnesyldiphosphate in the cytosol. Geranyl-diphosphate:isopentenyl-diphosphate geranyltrans-transferase (EC 2.5.1.10), no gene assigned.
- Farnesyldiphosphate + Isopentenyldiphosphate → H+ + PPi + Geranylgeranyl diphosphate in the cytosol. trans,trans-Farnesyl-diphosphate:isopentenyl-diphosphate farnesyltranstransferase (EC 2.5.1.29), no gene assigned.
Subsystem: methyl phomopsenoate biosynthesis

- Farnesyldiphosphate + Isopentenyldiphosphate → H+ + PPi + Geranylgeranyl diphosphate in the cytosol. trans,trans-Farnesyl-diphosphate:isopentenyl-diphosphate farnesyltranstransferase (EC 2.5.1.29), no gene assigned.
Subsystem: geranylgeranyl diphosphate biosynthesis

- Farnesyldiphosphate + Isopentenyldiphosphate → H+ + PPi + Geranylgeranyl diphosphate in the cytosol. trans,trans-Farnesyl-diphosphate:isopentenyl-diphosphate farnesyltranstransferase (EC 2.5.1.29), no gene assigned.
Subsystem: fusicoccin A biosynthesis

- Farnesyldiphosphate + Isopentenyldiphosphate → H+ + PPi + Geranylgeranyl diphosphate in the cytosol. trans,trans-Farnesyl-diphosphate:isopentenyl-diphosphate farnesyltranstransferase (EC 2.5.1.29), no gene assigned.
Subsystem: plaunotol biosynthesis

- Farnesyldiphosphate + Isopentenyldiphosphate → H+ + PPi + Geranylgeranyl diphosphate in the cytosol. trans,trans-Farnesyl-diphosphate:isopentenyl-diphosphate farnesyltranstransferase (EC 2.5.1.29), no gene assigned.
Subsystem: paspaline biosynthesis

- Farnesyldiphosphate + Isopentenyldiphosphate → H+ + PPi + Geranylgeranyl diphosphate in the cytosol. trans,trans-Farnesyl-diphosphate:isopentenyl-diphosphate farnesyltranstransferase (EC 2.5.1.29), no gene assigned.
Subsystem: brassicicene C biosynthesis

- Farnesyldiphosphate + Isopentenyldiphosphate → H+ + PPi + Geranylgeranyl diphosphate in the cytosol. trans,trans-Farnesyl-diphosphate:isopentenyl-diphosphate farnesyltranstransferase (EC 2.5.1.29), no gene assigned.
Subsystem: ophiobolin F biosynthesis

- 5-10-Methylenetetrahydrofolate + dUMP → Dihydrofolate + dTMP in the cytosol. 5,10-Methylenetetrahydrofolate:dUMP C-methyltransferase (EC 2.1.1.45), encoded by NC_017080_1_3191725_3190898.
- 5-10-Methylenetetrahydrofolate + dUMP + FMNH2 ⇌ H+ + FMN + Tetrahydrofolate + dTMP in the cytosol. TMDSf (EC 2.1.1.45), encoded by NC_017080_1_3191725_3190898.
Subsystem: pyrimidine deoxyribonucleosides salvage

- ATP + CoA + Ferulate → H+ + AMP + PPi + Feruloyl-CoA in the cytosol. Ferulate:CoA ligase (AMP-forming) (EC 6.2.1.34), encoded by NC_017080_1_557051_558412.
Subsystem: flavonoid biosynthesis

- ATP + CoA + Ferulate → H+ + AMP + PPi + Feruloyl-CoA in the cytosol. Ferulate:CoA ligase (AMP-forming) (EC 6.2.1.34), encoded by NC_017080_1_557051_558412.
Subsystem: phenylpropanoid biosynthesis

- ATP + CoA + Ferulate → H+ + AMP + PPi + Feruloyl-CoA in the cytosol. Ferulate:CoA ligase (AMP-forming) (EC 6.2.1.34), encoded by NC_017080_1_557051_558412.
Subsystem: xanthohumol biosynthesis

- ATP + CoA + Ferulate → H+ + AMP + PPi + Feruloyl-CoA in the cytosol. Ferulate:CoA ligase (AMP-forming) (EC 6.2.1.34), encoded by NC_017080_1_557051_558412.
Subsystem: chlorogenic acid biosynthesis I

- ATP + CoA + Ferulate → H+ + AMP + PPi + Feruloyl-CoA in the cytosol. Ferulate:CoA ligase (AMP-forming) (EC 6.2.1.34), encoded by NC_017080_1_557051_558412.
Subsystem: chlorogenic acid biosynthesis II

- ATP + CoA + Ferulate → H+ + AMP + PPi + Feruloyl-CoA in the cytosol. Ferulate:CoA ligase (AMP-forming) (EC 6.2.1.34), encoded by NC_017080_1_557051_558412.
Subsystem: phaselate biosynthesis

- ATP + CoA + Ferulate → H+ + AMP + PPi + Feruloyl-CoA in the cytosol. Ferulate:CoA ligase (AMP-forming) (EC 6.2.1.34), encoded by NC_017080_1_557051_558412.
Subsystem: ferulate degradation

- ATP + CoA + Ferulate → H+ + AMP + PPi + Feruloyl-CoA in the cytosol. Ferulate:CoA ligase (AMP-forming) (EC 6.2.1.34), encoded by NC_017080_1_557051_558412.
Subsystem: curcuminoid biosynthesis

- ATP + CoA + Ferulate → H+ + AMP + PPi + Feruloyl-CoA in the cytosol. Ferulate:CoA ligase (AMP-forming) (EC 6.2.1.34), encoded by NC_017080_1_557051_558412.
Subsystem: 4-hydroxybenzoate biosynthesis III (plants)

- ATP + CoA + Ferulate → H+ + AMP + PPi + Feruloyl-CoA in the cytosol. Ferulate:CoA ligase (AMP-forming) (EC 6.2.1.34), encoded by NC_017080_1_557051_558412.
Subsystem: caffeoylglucarate biosynthesis

- ATP + CoA + Ferulate → H+ + AMP + PPi + Feruloyl-CoA in the cytosol. Ferulate:CoA ligase (AMP-forming) (EC 6.2.1.34), encoded by NC_017080_1_557051_558412.
Subsystem: umbelliferone biosynthesis

- ATP + CoA + Ferulate → H+ + AMP + PPi + Feruloyl-CoA in the cytosol. Ferulate:CoA ligase (AMP-forming) (EC 6.2.1.34), encoded by NC_017080_1_557051_558412.
Subsystem: 4-coumarate degradation (anaerobic)

- ATP + CoA + Ferulate → H+ + AMP + PPi + Feruloyl-CoA in the cytosol. Ferulate:CoA ligase (AMP-forming) (EC 6.2.1.34), encoded by NC_017080_1_557051_558412.
Subsystem: naringenin biosynthesis (engineered)

- ATP + CoA + Ferulate → H+ + AMP + PPi + Feruloyl-CoA in the cytosol. Ferulate:CoA ligase (AMP-forming) (EC 6.2.1.34), encoded by NC_017080_1_557051_558412.
Subsystem: coumarins biosynthesis (engineered)

- ATP + CoA + Ferulate → H+ + AMP + PPi + Feruloyl-CoA in the cytosol. Ferulate:CoA ligase (AMP-forming) (EC 6.2.1.34), encoded by NC_017080_1_557051_558412.
Subsystem: hydroxycinnamate sugar acid ester biosynthesis

- ATP + CoA + Ferulate → H+ + AMP + PPi + Feruloyl-CoA in the cytosol. Ferulate:CoA ligase (AMP-forming) (EC 6.2.1.34), encoded by NC_017080_1_557051_558412.
Subsystem: flavonoid di-C-glucosylation

- ATP + CoA + Ferulate → H+ + AMP + PPi + Feruloyl-CoA in the cytosol. Ferulate:CoA ligase (AMP-forming) (EC 6.2.1.34), encoded by NC_017080_1_557051_558412.
Subsystem: 4-coumarate degradation (aerobic)

- ATP + CoA + Ferulate → H+ + AMP + PPi + Feruloyl-CoA in the cytosol. Ferulate:CoA ligase (AMP-forming) (EC 6.2.1.34), encoded by NC_017080_1_557051_558412.
Subsystem: trans-caffeate degradation (aerobic)

- ATP + CoA + Ferulate → H+ + AMP + PPi + Feruloyl-CoA in the cytosol. Ferulate:CoA ligase (AMP-forming) (EC 6.2.1.34), encoded by NC_017080_1_557051_558412.
Subsystem: avenanthramide biosynthesis

- Glucose-1-phosphate + TTP ⇌ PPi + dTDPglucose in the cytosol. dTTP:alpha-D-glucose-1-phosphate thymidylyltransferase (EC 2.7.7.24), encoded by NC_017080_1_479904_480758.
- dTDPglucose → H2O + dTDP-4-oxo-6-deoxy-D-glucose in the cytosol. dTDPglucose 4,6-hydro-lyase (EC 4.2.1.46), encoded by NC_017080_1_462757_463713.
Subsystem: dTDP-D-forosamine biosynthesis

- Glucose-1-phosphate + TTP ⇌ PPi + dTDPglucose in the cytosol. dTTP:alpha-D-glucose-1-phosphate thymidylyltransferase (EC 2.7.7.24), encoded by NC_017080_1_479904_480758.
- dTDPglucose → H2O + dTDP-4-oxo-6-deoxy-D-glucose in the cytosol. dTDPglucose 4,6-hydro-lyase (EC 4.2.1.46), encoded by NC_017080_1_462757_463713.
Subsystem: dTDP-3-acetamido-alpha-D-fucose biosynthesis

- Glucose-1-phosphate + TTP ⇌ PPi + dTDPglucose in the cytosol. dTTP:alpha-D-glucose-1-phosphate thymidylyltransferase (EC 2.7.7.24), encoded by NC_017080_1_479904_480758.
- dTDPglucose → H2O + dTDP-4-oxo-6-deoxy-D-glucose in the cytosol. dTDPglucose 4,6-hydro-lyase (EC 4.2.1.46), encoded by NC_017080_1_462757_463713.
Subsystem: dTDP-D-olivose, dTDP-D-oliose and dTDP-D-mycarose biosynthesis

- Glucose-1-phosphate + TTP ⇌ PPi + dTDPglucose in the cytosol. dTTP:alpha-D-glucose-1-phosphate thymidylyltransferase (EC 2.7.7.24), encoded by NC_017080_1_479904_480758.
- dTDPglucose → H2O + dTDP-4-oxo-6-deoxy-D-glucose in the cytosol. dTDPglucose 4,6-hydro-lyase (EC 4.2.1.46), encoded by NC_017080_1_462757_463713.
Subsystem: dTDP-L-olivose biosynthesis

- Glucose-1-phosphate + TTP ⇌ PPi + dTDPglucose in the cytosol. dTTP:alpha-D-glucose-1-phosphate thymidylyltransferase (EC 2.7.7.24), encoded by NC_017080_1_479904_480758.
- dTDPglucose → H2O + dTDP-4-oxo-6-deoxy-D-glucose in the cytosol. dTDPglucose 4,6-hydro-lyase (EC 4.2.1.46), encoded by NC_017080_1_462757_463713.
Subsystem: dTDP-L-mycarose biosynthesis

- Glucose-1-phosphate + TTP ⇌ PPi + dTDPglucose in the cytosol. dTTP:alpha-D-glucose-1-phosphate thymidylyltransferase (EC 2.7.7.24), encoded by NC_017080_1_479904_480758.
- dTDPglucose → H2O + dTDP-4-oxo-6-deoxy-D-glucose in the cytosol. dTDPglucose 4,6-hydro-lyase (EC 4.2.1.46), encoded by NC_017080_1_462757_463713.
Subsystem: dTDP-L-megosamine biosynthesis

- Glucose-1-phosphate + TTP ⇌ PPi + dTDPglucose in the cytosol. dTTP:alpha-D-glucose-1-phosphate thymidylyltransferase (EC 2.7.7.24), encoded by NC_017080_1_479904_480758.
- dTDPglucose → H2O + dTDP-4-oxo-6-deoxy-D-glucose in the cytosol. dTDPglucose 4,6-hydro-lyase (EC 4.2.1.46), encoded by NC_017080_1_462757_463713.
Subsystem: dTDP-D-beta-fucofuranose biosynthesis

- Glucose-1-phosphate + TTP ⇌ PPi + dTDPglucose in the cytosol. dTTP:alpha-D-glucose-1-phosphate thymidylyltransferase (EC 2.7.7.24), encoded by NC_017080_1_479904_480758.
- dTDPglucose → H2O + dTDP-4-oxo-6-deoxy-D-glucose in the cytosol. dTDPglucose 4,6-hydro-lyase (EC 4.2.1.46), encoded by NC_017080_1_462757_463713.
Subsystem: dTDP-6-deoxy-alpha-D-allose biosynthesis

- Glucose-1-phosphate + TTP ⇌ PPi + dTDPglucose in the cytosol. dTTP:alpha-D-glucose-1-phosphate thymidylyltransferase (EC 2.7.7.24), encoded by NC_017080_1_479904_480758.
- dTDPglucose → H2O + dTDP-4-oxo-6-deoxy-D-glucose in the cytosol. dTDPglucose 4,6-hydro-lyase (EC 4.2.1.46), encoded by NC_017080_1_462757_463713.
Subsystem: dTDP-beta-L-4-epi-vancosamine biosynthesis

- Glucose-1-phosphate + TTP ⇌ PPi + dTDPglucose in the cytosol. dTTP:alpha-D-glucose-1-phosphate thymidylyltransferase (EC 2.7.7.24), encoded by NC_017080_1_479904_480758.
- dTDPglucose → H2O + dTDP-4-oxo-6-deoxy-D-glucose in the cytosol. dTDPglucose 4,6-hydro-lyase (EC 4.2.1.46), encoded by NC_017080_1_462757_463713.
Subsystem: dTDP-beta-L-digitoxose biosynthesis

- Glucose-1-phosphate + TTP ⇌ PPi + dTDPglucose in the cytosol. dTTP:alpha-D-glucose-1-phosphate thymidylyltransferase (EC 2.7.7.24), encoded by NC_017080_1_479904_480758.
- dTDPglucose → H2O + dTDP-4-oxo-6-deoxy-D-glucose in the cytosol. dTDPglucose 4,6-hydro-lyase (EC 4.2.1.46), encoded by NC_017080_1_462757_463713.
Subsystem: dTDP-D-ravidosamine and dTDP-4-acetyl-D-ravidosamine biosynthesis

- Indoleglycerol phosphate ⇌ indol + Glyceraldehyde3-phosphate in the cytosol. (1S,2R)-1-C-(indol-3-yl)glycerol 3-phosphate D-glyceraldehyde-3-phosphate-lyase (EC 4.2.1.20), encoded by NC_017080_1_2933139_2934317.
Subsystem: DIBOA-glucoside biosynthesis

- NAD + (S,S)-2,3-Butanediol ⇌ H+ + NADH + ACTN in the cytosol. (S,S)-Butane-2,3-diol:NAD+ oxidoreductase (EC 1.1.1.76), no gene assigned.
Subsystem: (S,S)-butanediol degradation

- NAD + (S,S)-2,3-Butanediol ⇌ H+ + NADH + ACTN in the cytosol. (S,S)-Butane-2,3-diol:NAD+ oxidoreductase (EC 1.1.1.76), no gene assigned.
Subsystem: (S,S)-butanediol biosynthesis

- H+ + NADH + Propanal ⇌ NAD + Optal in the cytosol. Propane-1,3-diol:NAD+ 1-oxidoreductase (EC 1.1.1.1), no gene assigned.
Subsystem: glycerol degradation III

- H2O + NAD + 5-Oxopentanoate ⇌ 2 H+ + NADH + Glutarate in the cytosol. glutarate-semialdehyde:NAD+ oxidoreductase (EC 1.2.1.20), encoded by NC_017080_1_3040676_3042100.
Subsystem: L-lysine degradation III

- H2O + NAD + 5-Oxopentanoate ⇌ 2 H+ + NADH + Glutarate in the cytosol. glutarate-semialdehyde:NAD+ oxidoreductase (EC 1.2.1.20), encoded by NC_017080_1_3040676_3042100.
Subsystem: L-lysine degradation IV

- NADP + Shikimate ⇌ H+ + NADPH + 3-Dehydroshikimate in the cytosol. Shikimate:NADP+ 3-oxidoreductase (EC 1.1.1.25), no gene assigned.
- 5-Dehydroquinate → H2O + 3-Dehydroshikimate in the cytosol. 3-Dehydroquinate hydro-lyase (EC 4.2.1.10), no gene assigned.
Subsystem: quinate degradation II

- D-Xylonate → H2O + 2-Dehydro-3-deoxy-D-xylonate in the cytosol. D-Xylonate hydro-lyase (EC 4.2.1.82), encoded by NC_017080_1_2591781_2593451.
Subsystem: D-xylose degradation IV

- D-Xylonate → H2O + 2-Dehydro-3-deoxy-D-xylonate in the cytosol. D-Xylonate hydro-lyase (EC 4.2.1.82), encoded by NC_017080_1_2591781_2593451.
Subsystem: D-xylose degradation VI

- L-Arabinonate → H2O + 2-Dehydro-3-deoxy-L-pentonate in the cytosol. L-Arabinonate hydro-lyase (EC 4.2.1.25), encoded by NC_017080_1_2591781_2593451.
Subsystem: L-arabinose degradation IV

- L-Arabinonate → H2O + 2-Dehydro-3-deoxy-L-pentonate in the cytosol. L-Arabinonate hydro-lyase (EC 4.2.1.25), encoded by NC_017080_1_2591781_2593451.
Subsystem: L-arabinose degradation V

- H2O + NAD + alpha-Tolualdehyde ⇌ H+ + NADH + PACT in the cytosol. Phenylacetaldehyde:NAD+ oxidoreductase (EC 1.2.1.39), encoded by NC_017080_1_3040685_3042103.
Subsystem: phenylethylamine degradation II

- H2O + NAD + alpha-Tolualdehyde ⇌ H+ + NADH + PACT in the cytosol. Phenylacetaldehyde:NAD+ oxidoreductase (EC 1.2.1.39), encoded by NC_017080_1_3040685_3042103.
Subsystem: styrene degradation

- H2O + NAD + alpha-Tolualdehyde ⇌ H+ + NADH + PACT in the cytosol. Phenylacetaldehyde:NAD+ oxidoreductase (EC 1.2.1.39), encoded by NC_017080_1_3040685_3042103.
Subsystem: phenylethanol degradation

- H2O + NAD + Betaine aldehyde → 2 H+ + NADH + BET in the cytosol. p-cumic alcohol:NAD+ oxidoreductase (EC 1.2.1.8), encoded by NC_017080_1_1053940_1055418 or NC_017080_1_3040685_3042103.
- H2O + NADP + Betaine aldehyde ⇌ 2 H+ + NADPH + BET in the cytosol. p-Cumic alcohol:NADP+ oxidoreductase (EC 1.2.1.8), encoded by NC_017080_1_1053940_1055418 or NC_017080_1_3040685_3042103.
Subsystem: glycine betaine biosynthesis I (Gram-negative bacteria)

- H2O + NAD + Betaine aldehyde → 2 H+ + NADH + BET in the cytosol. p-cumic alcohol:NAD+ oxidoreductase (EC 1.2.1.8), encoded by NC_017080_1_1053940_1055418 or NC_017080_1_3040685_3042103.
- H2O + NADP + Betaine aldehyde ⇌ 2 H+ + NADPH + BET in the cytosol. p-Cumic alcohol:NADP+ oxidoreductase (EC 1.2.1.8), encoded by NC_017080_1_1053940_1055418 or NC_017080_1_3040685_3042103.
Subsystem: choline degradation I

- H2O + NAD + Betaine aldehyde → 2 H+ + NADH + BET in the cytosol. p-cumic alcohol:NAD+ oxidoreductase (EC 1.2.1.8), encoded by NC_017080_1_1053940_1055418 or NC_017080_1_3040685_3042103.
- H2O + NADP + Betaine aldehyde ⇌ 2 H+ + NADPH + BET in the cytosol. p-Cumic alcohol:NADP+ oxidoreductase (EC 1.2.1.8), encoded by NC_017080_1_1053940_1055418 or NC_017080_1_3040685_3042103.
Subsystem: glycine betaine biosynthesis III (plants)

- H2O + NAD + Betaine aldehyde → 2 H+ + NADH + BET in the cytosol. p-cumic alcohol:NAD+ oxidoreductase (EC 1.2.1.8), encoded by NC_017080_1_1053940_1055418 or NC_017080_1_3040685_3042103.
- H2O + NADP + Betaine aldehyde ⇌ 2 H+ + NADPH + BET in the cytosol. p-Cumic alcohol:NADP+ oxidoreductase (EC 1.2.1.8), encoded by NC_017080_1_1053940_1055418 or NC_017080_1_3040685_3042103.
Subsystem: glycine betaine biosynthesis II (Gram-positive bacteria)

- H2O + NAD + Betaine aldehyde → 2 H+ + NADH + BET in the cytosol. p-cumic alcohol:NAD+ oxidoreductase (EC 1.2.1.8), encoded by NC_017080_1_1053940_1055418 or NC_017080_1_3040685_3042103.
- H2O + NADP + Betaine aldehyde ⇌ 2 H+ + NADPH + BET in the cytosol. p-Cumic alcohol:NADP+ oxidoreductase (EC 1.2.1.8), encoded by NC_017080_1_1053940_1055418 or NC_017080_1_3040685_3042103.
Subsystem: beta-alanine biosynthesis IV

- H2O + NAD + Betaine aldehyde → 2 H+ + NADH + BET in the cytosol. p-cumic alcohol:NAD+ oxidoreductase (EC 1.2.1.8), encoded by NC_017080_1_1053940_1055418 or NC_017080_1_3040685_3042103.
- H2O + NADP + Betaine aldehyde ⇌ 2 H+ + NADPH + BET in the cytosol. p-Cumic alcohol:NADP+ oxidoreductase (EC 1.2.1.8), encoded by NC_017080_1_1053940_1055418 or NC_017080_1_3040685_3042103.
Subsystem: dimethylsulfoniopropanoate biosynthesis I (Wollastonia)

- H2O + NAD + Betaine aldehyde → 2 H+ + NADH + BET in the cytosol. p-cumic alcohol:NAD+ oxidoreductase (EC 1.2.1.8), encoded by NC_017080_1_1053940_1055418 or NC_017080_1_3040685_3042103.
- H2O + NADP + Betaine aldehyde ⇌ 2 H+ + NADPH + BET in the cytosol. p-Cumic alcohol:NADP+ oxidoreductase (EC 1.2.1.8), encoded by NC_017080_1_1053940_1055418 or NC_017080_1_3040685_3042103.
Subsystem: dimethylsulfoniopropanoate biosynthesis II (Spartina)

- NADP + 1,2-Propanediol ⇌ H+ + NADPH + Lactaldehyde in the cytosol. Propane-1,2-diol:NAD+ 1-oxidoreductase (EC 1.1.1.21, 1.1.1.139), no gene assigned.
- NADP + (2S)-propane-1,2-diol ⇌ H+ + NADPH + L-Lactaldehyde in the cytosol. Propane-1,2-diol:NAD+ 1-oxidoreductase (EC 1.1.1.21, 1.1.1.139), no gene assigned.
Subsystem: 1,2-propanediol biosynthesis from lactate (engineered)

- NAD + 2-phenylethanol ⇌ H+ + NADH + alpha-Tolualdehyde in the cytosol. Phenylethylalcohol:NAD+ oxidoreductase (EC 1.1.1.1), no gene assigned.
- NAD + Tyrosol ⇌ H+ + NADH + 4-Hydroxyphenylacetaldehyde in the cytosol. 4-Hydroxyphenylethanol:NAD+ oxidoreductase (EC 1.1.1.1), no gene assigned.
Subsystem: salicortin biosynthesis

- H+ + NADPH + Hg2+ → NADP + Hg in the cytosol. Hg:NADP+ oxidoreductase (EC 1.16.1.1), encoded by NC_017080_1_332591_331206.
Subsystem: phenylmercury acetate degradation

- H2O + L-Gulonolactone ⇌ H+ + Gulonate in the cytosol. L-Gulono-1,4-lactone lactonohydrolase (EC 3.1.1.17), no gene assigned.
Subsystem: D-galactose degradation II

- NAD + BDOH ⇌ H+ + NADH + ACTN in the cytosol. (R,R)-Butane-2,3-diol:NAD+ oxidoreductase (EC 1.1.1.4, 1.1.1.74), no gene assigned.
Subsystem: (R,R)-butanediol degradation

- NAD + BDOH ⇌ H+ + NADH + ACTN in the cytosol. (R,R)-Butane-2,3-diol:NAD+ oxidoreductase (EC 1.1.1.4, 1.1.1.74), no gene assigned.
Subsystem: (R,R)-butanediol biosynthesis

- 5-Dehydroquinate → H2O + 3-Dehydroshikimate in the cytosol. 3-Dehydroquinate hydro-lyase (EC 4.2.1.10), no gene assigned.
Subsystem: gallate biosynthesis

- 5-Dehydroquinate → H2O + 3-Dehydroshikimate in the cytosol. 3-Dehydroquinate hydro-lyase (EC 4.2.1.10), no gene assigned.
Subsystem: quinate degradation I

- CO2 + ATP + 7-8-Diaminononanoate → 3 H+ + ADP + Phosphate + Dethiobiotin in the cytosol. 7,8-Diaminononanoate:carbon-dioxide cyclo-ligase (EC 6.3.3.3), no gene assigned.
- 2 S-Adenosyl-L-methionine + Dethiobiotin + 2 Reducedferredoxin + S → 2 L-Methionine + BIOT + 2 Oxidizedferredoxin + 2 5'-Deoxyadenosine in the cytosol. Dethiobiotin:sulfur sulfurtransferase (EC 2.8.1.6), encoded by NC_017080_1_1908799_1909749.
Subsystem: biotin biosynthesis from 8-amino-7-oxononanoate II